bin25_SPAdes_re-assembly_contigs.fa_assembly.RAST.mdl (vicru93/Community-scale-metabolic-modelling-in-AD): Oxidative Phosphorylation
Organism: an organism or community that the file does not name
7 reactions and 10 genes.
The model file names no subsystems; reactions are grouped by the subsystem or pathway that their identifiers have in BiGG, VMH, KEGG or MetaCyc, so a group may be only a fragment of its pathway.

reaction | equation | compartment | EC | gene rule | PMID
hydrogenase (ubiquinone-8: 2 protons) (periplasm) | 2 H+ [cytosol] + H2 [cytosol] + Ubiquinone-8 [cytosol] -> 2 H+ [extracellular space] + Ubiquinol-8 [cytosol] | several | 1.18.99.1 | bin25_SPAdes_re-assembly_contigs.fa_assembly.RAST.CDS.736 and bin25_SPAdes_re-assembly_contigs.fa_assembly.RAST.CDS.736_mRNA | -
Nitrate reductase (Ubiquinol-8) (periplasm) | H+ [extracellular space] + Nitrate [cytosol] + Ubiquinol-8 [cytosol] -> H2O [cytosol] + Nitrite [cytosol] + Ubiquinone-8 [cytosol] | several | 1.7.99.4 | bin25_SPAdes_re-assembly_contigs.fa_assembly.RAST.CDS.1258 and bin25_SPAdes_re-assembly_contigs.fa_assembly.RAST.CDS.1258_mRNA | -
NADH dehydrogenase (menaquinone-8 & 0 protons) | NADH + H+ + Menaquinone 8 -> NAD + Menaquinol 8 | cytosol | 1.6.5.3 | bin25_SPAdes_re-assembly_contigs.fa_assembly.RAST.CDS.855_mRNA and bin25_SPAdes_re-assembly_contigs.fa_assembly.RAST.CDS.856 and bin25_SPAdes_re-assembly_contigs.fa_assembly.RAST.CDS.855 and bin25_SPAdes_re-assembly_contigs.fa_assembly.RAST.CDS.856_mRNA | -
Nitrate reductase (Menaquinol-8) (periplasm) | H+ [extracellular space] + Nitrate [cytosol] + Menaquinol 8 [cytosol] -> H2O [cytosol] + Nitrite [cytosol] + Menaquinone 8 [cytosol] | several | - | bin25_SPAdes_re-assembly_contigs.fa_assembly.RAST.CDS.1258 and bin25_SPAdes_re-assembly_contigs.fa_assembly.RAST.CDS.1258_mRNA | -
glycerol-3-phosphate dehydrogenase (menaquinone-8) | Glycerol-3-phosphate + Menaquinone 8 -> Glycerone-phosphate + Menaquinol 8 | cytosol | 1.1.99.5 | bin25_SPAdes_re-assembly_contigs.fa_assembly.RAST.CDS.57_mRNA and bin25_SPAdes_re-assembly_contigs.fa_assembly.RAST.CDS.57 | -
quinone reductase | NADH + H+ + 2-Demethylmenaquinone 8 -> NAD + 2-Demethylmenaquinol 8 | cytosol | 1.6.5.2, 1.6.5.3 | bin25_SPAdes_re-assembly_contigs.fa_assembly.RAST.CDS.855_mRNA and bin25_SPAdes_re-assembly_contigs.fa_assembly.RAST.CDS.856 and bin25_SPAdes_re-assembly_contigs.fa_assembly.RAST.CDS.855 and bin25_SPAdes_re-assembly_contigs.fa_assembly.RAST.CDS.856_mRNA | -
NADH dehydrogenase (demethylmenaquinone-8 & 2.8 protons) | NAD [cytosol] + 2.8 H+ [extracellular space] + 2-Demethylmenaquinol 8 [cytosol] -> NADH [cytosol] + 3.8 H+ [cytosol] + 2-Demethylmenaquinone 8 [cytosol] | several | 1.6.5.3 | - | -